Path2Models BMID000000142648: Biosynthesis of vancomycin group antibiotics
Organism: Fibrobacter succinogenes (strain ATCC 19169 / S85)
1 reaction and 2 genes.
The model assigns no subsystems; reactions are grouped by the KEGG pathway of their KEGG reaction, so a group may be only a fragment of its pathway. Arrows are two-way because the pipeline did not curate directions.

1. dTDPglucose 4,6-hydro-lyase, EC 4.2.1.46
   H2O + dTDP-4-dehydro-6-deoxy-alpha-D-glucose ⇌ dTDP-alpha-D-glucose  (intracellular)
   Genes: FSU_1219 or FSU_2801

Genes: FSU_1219, FSU_2801